One subsystem of AGORA2 Helicobacter pylori NQ4099, a genome-scale metabolic model of Helicobacter pylori NQ4099, version 2.01: 99 reactions and 6 genes.
Reactions are grouped by the subsystem they have in other AGORA2 strains.

reaction | equation | compartment | EC | gene rule | PMID
2-methylpropionyl-ACPmalonyl-[acyl-carrier-protein] C-acyltransferase (decarboxylating) | 2-methylpropionyl-ACP,isobutyryl-ACP + H+ + Malonyl-[acyl-carrier protein] → 4-methyl-3-oxo-pentanoyl-ACP + acyl carrier protein + CO2 | cytoplasm | 2.3.1.41 | AYS69_RS01435 and AYS69_RS03510 | -
4-methyl-3-oxo-pentanoyl-ACPNADP+ oxidoreductase | 4-methyl-3-oxo-pentanoyl-ACP + H+ + NADPH ⇌ 4-methyl-3-hydroxy-pentanoyl-ACP + NADP+ | cytoplasm | 1.1.1.100 | AYS69_RS02975 or AYS69_RS03520 | -
3-methylbutanoyl-ACPmalonyl-[acyl-carrier-protein] C-acyltransferase (decarboxylating) | 3-methylbutanoyl-ACP,isovaleryl-ACP + H+ + Malonyl-[acyl-carrier protein] → 5-methyl-3-oxo-hexanoyl-ACP + acyl carrier protein + CO2 | cytoplasm | 2.3.1.41 | AYS69_RS03510 and AYS69_RS01435 | -
5-methyl-3-oxo-hexanoyl-ACPNADP+ oxidoreductase | 5-methyl-3-oxo-hexanoyl-ACP + H+ + NADPH ⇌ 5-methyl-3-hydroxy-hexanoyl-ACP + NADP+ | cytoplasm | 1.1.1.100 | AYS69_RS02975 or AYS69_RS03520 | -
5-methyl-3-hydroxy-hexanoyl-ACP hydro-lyase | 5-methyl-3-hydroxy-hexanoyl-ACP → 5-methyl-trans-hex-2-enoyl-ACP + H2O | cytoplasm | 4.2.1.59 | - | -
5-methyl-trans-hex-2-enoyl-ACPNAD+ oxidoreductase (A-specific) | 5-methyl-trans-hex-2-enoyl-ACP + H+ + NADH → 5-methyl-hexanoyl-ACP + NAD+ | cytoplasm | 1.3.1.9 | AYS69_RS01400 | -
5-methyl-hexanoyl-ACPmalonyl-[acyl-carrier-protein] C-acyltransferase (decarboxylating) | 5-methyl-hexanoyl-ACP + H+ + Malonyl-[acyl-carrier protein] → 7-methyl-3-oxo-octanoyl-ACP + acyl carrier protein + CO2 | cytoplasm | 2.3.1.41 | AYS69_RS01435 and AYS69_RS03510 | -
7-methyl-3-oxo-octanoyl-ACPNADP+ oxidoreductase | 7-methyl-3-oxo-octanoyl-ACP + H+ + NADPH ⇌ 7-methyl-3-hydroxy-octanoyl-ACP + NADP+ | cytoplasm | 1.1.1.100 | AYS69_RS02975 or AYS69_RS03520 | -
7-methyl-3-hydroxy-octanoyl-ACP hydro-lyase | 7-methyl-3-hydroxy-octanoyl-ACP → 7-methyl-trans-oct-2-enoyl-ACP + H2O | cytoplasm | 4.2.1.59 | - | -
7-methyl-trans-oct-2-enoyl-ACPNAD+ oxidoreductase (A-specific) | 7-methyl-trans-oct-2-enoyl-ACP + H+ + NADH → 7-methyl-octanoyl-ACP + NAD+ | cytoplasm | 1.3.1.9 | AYS69_RS01400 | -
7-methyl-octanoyl-ACPmalonyl-[acyl-carrier-protein] C-acyltransferase (decarboxylating) | 7-methyl-octanoyl-ACP + H+ + Malonyl-[acyl-carrier protein] → 9-methyl-3-oxo-decanoyl-ACP + acyl carrier protein + CO2 | cytoplasm | 2.3.1.41 | AYS69_RS03510 and AYS69_RS01435 | -
9-methyl-3-oxo-decanoyl-ACPNADP+ oxidoreductase | 9-methyl-3-oxo-decanoyl-ACP + H+ + NADPH ⇌ 9-methyl-3-hydroxy-decanoyl-ACP + NADP+ | cytoplasm | 1.1.1.100 | AYS69_RS02975 or AYS69_RS03520 | -
9-methyl-3-hydroxy-decanoyl-ACP hydro-lyase | 9-methyl-3-hydroxy-decanoyl-ACP → 9-methyl-trans-dec-2-enoyl-ACP + H2O | cytoplasm | 4.2.1.59 | - | -
9-methyl-trans-dec-2-enoyl-ACPNAD+ oxidoreductase (A-specific) | 9-methyl-trans-dec-2-enoyl-ACP + H+ + NADH → 9-methyl-decanoyl-ACP + NAD+ | cytoplasm | 1.3.1.9 | AYS69_RS01400 | -
9-methyl-decanoyl-ACPmalonyl-[acyl-carrier-protein] C-acyltransferase (decarboxylating) | 9-methyl-decanoyl-ACP + H+ + Malonyl-[acyl-carrier protein] → 11-methyl-3-oxo-dodecanoyl-ACP + acyl carrier protein + CO2 | cytoplasm | 2.3.1.41 | AYS69_RS03510 and AYS69_RS01435 | -
11-methyl-3-oxo-dodecanoyl-ACPNADP+ oxidoreductase | 11-methyl-3-oxo-dodecanoyl-ACP + H+ + NADPH ⇌ 11-methyl-3-hydroxy-dodecanoyl-ACP + NADP+ | cytoplasm | 1.1.1.100 | AYS69_RS02975 or AYS69_RS03520 | -
11-methyl-3-hydroxy-dodecanoyl-ACP hydro-lyase | 11-methyl-3-hydroxy-dodecanoyl-ACP → 11-methyl-trans-dodec-2-enoyl-ACP + H2O | cytoplasm | 4.2.1.59 | - | -
11-methyl-trans-dodec-2-enoyl-ACPNAD+ oxidoreductase (A-specific) | 11-methyl-trans-dodec-2-enoyl-ACP + H+ + NADH → 11-methyl-dodecanoyl-ACP + NAD+ | cytoplasm | 1.3.1.9 | AYS69_RS01400 | -
11-methyl-dodecanoyl-ACPmalonyl-[acyl-carrier-protein] C-acyltransferase (decarboxylating) | 11-methyl-dodecanoyl-ACP + H+ + Malonyl-[acyl-carrier protein] → 13-methyl-3-oxo-tetra-decanoyl-ACP + acyl carrier protein + CO2 | cytoplasm | 2.3.1.41 | AYS69_RS03510 and AYS69_RS01435 | -
13-methyl-3-oxo-tetra-decanoyl-ACPNADP+ oxidoreductase | 13-methyl-3-oxo-tetra-decanoyl-ACP + H+ + NADPH ⇌ 13-methyl-3-hydroxy-tetra-decanoyl-ACP + NADP+ | cytoplasm | 1.1.1.100 | AYS69_RS02975 or AYS69_RS03520 | -
13-methyl-3-hydroxy-tetra-decanoyl-ACP hydro-lyase | 13-methyl-3-hydroxy-tetra-decanoyl-ACP → 13-methyl-trans-tetra-dec-2-enoyl-ACP + H2O | cytoplasm | 4.2.1.59 | - | -
13-methyl-trans-tetra-dec-2-enoyl-ACPNAD+ oxidoreductase (A-specific) | 13-methyl-trans-tetra-dec-2-enoyl-ACP + H+ + NADH → 13-methyl-tetra-decanoyl-ACP + NAD+ | cytoplasm | 1.3.1.9 | AYS69_RS01400 | -
13-methyl-tetra-decanoyl-ACPmalonyl-[acyl-carrier-protein] C-acyltransferase (decarboxylating) | 13-methyl-tetra-decanoyl-ACP + H+ + Malonyl-[acyl-carrier protein] → 15-methyl-3-oxo-hexa-decanoyl-ACP + acyl carrier protein + CO2 | cytoplasm | 2.3.1.41 | AYS69_RS03510 and AYS69_RS01435 | -
15-methyl-3-oxo-hexa-decanoyl-ACPNADP+ oxidoreductase | 15-methyl-3-oxo-hexa-decanoyl-ACP + H+ + NADPH ⇌ 15-methyl-3-hydroxy-hexa-decanoyl-ACP + NADP+ | cytoplasm | 1.1.1.100 | AYS69_RS02975 or AYS69_RS03520 | -
15-methyl-3-hydroxy-hexa-decanoyl-ACP hydro-lyase | 15-methyl-3-hydroxy-hexa-decanoyl-ACP → 15-methyl-trans-hexa-dec-2-enoyl-ACP + H2O | cytoplasm | 4.2.1.59 | - | -
15-methyl-trans-hexa-dec-2-enoyl-ACPNAD+ oxidoreductase (A-specific) | 15-methyl-trans-hexa-dec-2-enoyl-ACP + H+ + NADH → 15-methyl-hexa-decanoyl-ACP + NAD+ | cytoplasm | 1.3.1.9 | AYS69_RS01400 | -
4-methyl-3-oxo-hexanoyl-ACPmalonyl-[acyl-carrier-protein] C-acyltransferase (decarboxylating) | 2-methylbutanoyl-ACP,2-methylbutyryl-ACP + H+ + Malonyl-[acyl-carrier protein] → 4-methyl-3-oxo-hexanoyl-ACP + acyl carrier protein + CO2 | cytoplasm | 2.3.1.41 | AYS69_RS03510 and AYS69_RS01435 | -
4-methyl-3-oxo-hexanoyl-ACPNADP+ oxidoreductase | 4-methyl-3-oxo-hexanoyl-ACP + H+ + NADPH ⇌ 4-methyl-3-hydroxy-hexanoyl-ACP + NADP+ | cytoplasm | 1.1.1.100 | AYS69_RS03520 or AYS69_RS02975 | -
4-methyl-3-hydroxy-hexanoyl-ACP hydro-lyase | 4-methyl-3-hydroxy-hexanoyl-ACP → 4-methyl-trans-hex-2-enoyl-ACP + H2O | cytoplasm | 4.2.1.59 | - | -
4-methyl-trans-hex-2-enoyl-ACPNAD+ oxidoreductase (A-specific) | 4-methyl-trans-hex-2-enoyl-ACP + H+ + NADH → 4-methyl-hexanoyl-ACP + NAD+ | cytoplasm | 1.3.1.9 | AYS69_RS01400 | -
4-methyl-hexanoyl-ACPmalonyl-[acyl-carrier-protein] C-acyltransferase (decarboxylating) | 4-methyl-hexanoyl-ACP + H+ + Malonyl-[acyl-carrier protein] → 6-methyl-3-oxo-octanoyl-ACP + acyl carrier protein + CO2 | cytoplasm | 2.3.1.41 | AYS69_RS01435 and AYS69_RS03510 | -
6-methyl-3-oxo-octanoyl-ACPNADP+ oxidoreductase | 6-methyl-3-oxo-octanoyl-ACP + H+ + NADPH ⇌ 6-methyl-3-hydroxy-octanoyl-ACP + NADP+ | cytoplasm | 1.1.1.100 | AYS69_RS03520 or AYS69_RS02975 | -
6-methyl-3-hydroxy-octanoyl-ACP hydro-lyase | 6-methyl-3-hydroxy-octanoyl-ACP → 6-methyl-trans-oct-2-enoyl-ACP + H2O | cytoplasm | 4.2.1.59 | - | -
6-methyl-trans-oct-2-enoyl-ACPNAD+ oxidoreductase (A-specific) | 6-methyl-trans-oct-2-enoyl-ACP + H+ + NADH → 6-methyl-octanoyl-ACP + NAD+ | cytoplasm | 1.3.1.9 | AYS69_RS01400 | -
6-methyl-octanoyl-ACPmalonyl-[acyl-carrier-protein] C-acyltransferase (decarboxylating) | 6-methyl-octanoyl-ACP + H+ + Malonyl-[acyl-carrier protein] → 8-methyl-3-oxo-decanoyl-ACP + acyl carrier protein + CO2 | cytoplasm | 2.3.1.41 | AYS69_RS03510 and AYS69_RS01435 | -
8-methyl-3-oxo-decanoyl-ACPNADP+ oxidoreductase | 8-methyl-3-oxo-decanoyl-ACP + H+ + NADPH ⇌ 8-methyl-3-hydroxy-decanoyl-ACP + NADP+ | cytoplasm | 1.1.1.100 | AYS69_RS02975 or AYS69_RS03520 | -
8-methyl-3-hydroxy-decanoyl-ACP hydro-lyase | 8-methyl-3-hydroxy-decanoyl-ACP → 8-methyl-trans-dec-2-enoyl-ACP + H2O | cytoplasm | 4.2.1.59 | - | -
8-methyl-trans-dec-2-enoyl-ACPNAD+ oxidoreductase (A-specific) | 8-methyl-trans-dec-2-enoyl-ACP + H+ + NADH → 8-methyl-decanoyl-ACP + NAD+ | cytoplasm | 1.3.1.9 | AYS69_RS01400 | -
8-methyl-decanoyl-ACPmalonyl-[acyl-carrier-protein] C-acyltransferase (decarboxylating) | 8-methyl-decanoyl-ACP + H+ + Malonyl-[acyl-carrier protein] → 10-methyl-3-oxo-dodecanoyl-ACP + acyl carrier protein + CO2 | cytoplasm | 2.3.1.41 | AYS69_RS03510 and AYS69_RS01435 | -
10-methyl-3-oxo-dodecanoyl-ACPNADP+ oxidoreductase | 10-methyl-3-oxo-dodecanoyl-ACP + H+ + NADPH ⇌ 10-methyl-3-hydroxy-dodecanoyl-ACP + NADP+ | cytoplasm | 1.1.1.100 | AYS69_RS02975 or AYS69_RS03520 | -
10-methyl-3-hydroxy-dodecanoyl-ACP hydro-lyase | 10-methyl-3-hydroxy-dodecanoyl-ACP → 10-methyl-trans-dodec-2-enoyl-ACP + H2O | cytoplasm | 4.2.1.59 | - | -
10-methyl-trans-dodec-2-enoyl-ACPNAD+ oxidoreductase (A-specific) | 10-methyl-trans-dodec-2-enoyl-ACP + H+ + NADH → 10-methyl-dodecanoyl-ACP + NAD+ | cytoplasm | 1.3.1.9 | AYS69_RS01400 | -
10-methyl-dodecanoyl-ACPmalonyl-[acyl-carrier-protein] C-acyltransferase (decarboxylating) | 10-methyl-dodecanoyl-ACP + H+ + Malonyl-[acyl-carrier protein] → 12-methyl-3-oxo-tetra-decanoyl-ACP + acyl carrier protein + CO2 | cytoplasm | 2.3.1.41 | AYS69_RS03510 and AYS69_RS01435 | -
12-methyl-3-oxo-tetra-decanoyl-ACPNADP+ oxidoreductase | 12-methyl-3-oxo-tetra-decanoyl-ACP + H+ + NADPH ⇌ 12-methyl-3-hydroxy-tetra-decanoyl-ACP + NADP+ | cytoplasm | 1.1.1.100 | AYS69_RS03520 or AYS69_RS02975 | -
12-methyl-3-hydroxy-tetra-decanoyl-ACP hydro-lyase | 12-methyl-3-hydroxy-tetra-decanoyl-ACP → 12-methyl-trans-tetra-dec-2-enoyl-ACP + H2O | cytoplasm | 4.2.1.59 | - | -
12-methyl-trans-tetra-dec-2-enoyl-ACPNAD+ oxidoreductase (A-specific) | 12-methyl-trans-tetra-dec-2-enoyl-ACP + H+ + NADH → 12-methyl-tetra-decanoyl-ACP + NAD+ | cytoplasm | 1.3.1.9 | AYS69_RS01400 | -
12-methyl-tetra-decanoyl-ACPmalonyl-[acyl-carrier-protein] C-acyltransferase (decarboxylating) | 12-methyl-tetra-decanoyl-ACP + H+ + Malonyl-[acyl-carrier protein] → 14-methyl-3-oxo-hexa-decanoyl-ACP + acyl carrier protein + CO2 | cytoplasm | 2.3.1.41 | AYS69_RS03510 and AYS69_RS01435 | -
14-methyl-3-oxo-hexa-decanoyl-ACPNADP+ oxidoreductase | 14-methyl-3-oxo-hexa-decanoyl-ACP + H+ + NADPH ⇌ 14-methyl-3-hydroxy-hexa-decanoyl-ACP + NADP+ | cytoplasm | 1.1.1.100 | AYS69_RS02975 or AYS69_RS03520 | -
14-methyl-3-hydroxy-hexa-decanoyl-ACP hydro-lyase | 14-methyl-3-hydroxy-hexa-decanoyl-ACP → 14-methyl-trans-hexa-dec-2-enoyl-ACP + H2O | cytoplasm | 4.2.1.59 | - | -
14-methyl-trans-hexa-dec-2-enoyl-ACPNAD+ oxidoreductase (A-specific) | 14-methyl-trans-hexa-dec-2-enoyl-ACP + H+ + NADH → 14-methyl-hexa-decanoyl-ACP + NAD+ | cytoplasm | 1.3.1.9 | AYS69_RS01400 | -
10-methyl-trans-undec-2-enoyl-ACPNAD+ oxidoreductase (A-specific) | 10-methyl-trans-undec-2-enoyl-ACP + H+ + NADH → 10-methyl-undecanoyl-ACP + NAD+ | cytoplasm | 1.3.1.9 | AYS69_RS01400 | -
10-methyl-undecanoyl-ACPmalonyl-[acyl-carrier-protein] C-acyltransferase (decarboxylating) | 10-methyl-undecanoyl-ACP + H+ + Malonyl-[acyl-carrier protein] → 12-methyl-3-oxo-tridecanoyl-ACP + acyl carrier protein + CO2 | cytoplasm | 2.3.1.41 | AYS69_RS01435 and AYS69_RS03510 | -
12-methyl-3-oxo-tridecanoyl-ACPNADP+ oxidoreductase | 12-methyl-3-oxo-tridecanoyl-ACP + H+ + NADPH ⇌ 12-methyl-3-hydroxy-tridecanoyl-ACP + NADP+ | cytoplasm | 1.1.1.100 | AYS69_RS03520 or AYS69_RS02975 | -
12-methyl-trans-tridec-2-enoyl-ACPNAD+ oxidoreductase (A-specific) | 12-methyl-trans-tridec-2-enoyl-ACP + H+ + NADH → 12-methyl-tridecanoyl-ACP + NAD+ | cytoplasm | 1.3.1.9 | AYS69_RS01400 | -
12-methyl-tridecanoyl-ACPmalonyl-[acyl-carrier-protein] C-acyltransferase (decarboxylating) | 12-methyl-tridecanoyl-ACP + H+ + Malonyl-[acyl-carrier protein] → 14-methyl-3-oxo-pentadecanoyl-ACP + acyl carrier protein + CO2 | cytoplasm | 2.3.1.41 | AYS69_RS03510 and AYS69_RS01435 | -
14-methyl-3-oxo-pentadecanoyl-ACPNADP+ oxidoreductase | 14-methyl-3-oxo-pentadecanoyl-ACP + H+ + NADPH ⇌ 14-methyl-3-hydroxy-pentadecanoyl-ACP + NADP+ | cytoplasm | 1.1.1.100 | AYS69_RS02975 or AYS69_RS03520 | -
14-methyl-trans-pentadec-2-enoyl-ACPNAD+ oxidoreductase (A-specific) | 14-methyl-trans-pentadec-2-enoyl-ACP + H+ + NADH → 14-methyl-pentadecanoyl-ACP + NAD+ | cytoplasm | 1.3.1.9 | AYS69_RS01400 | -
4-methyl-trans-pent-2-enoyl-ACPNAD+ oxidoreductase (A-specific) | 4-methyl-trans-pent-2-enoyl-ACP + H+ + NADH → 4-methyl-pentanoyl-ACP + NAD+ | cytoplasm | 1.3.1.9 | AYS69_RS01400 | -
4-methyl-pentanoyl-ACPmalonyl-[acyl-carrier-protein] C-acyltransferase (decarboxylating) | 4-methyl-pentanoyl-ACP + H+ + Malonyl-[acyl-carrier protein] → 6-methyl-3-oxo-heptanoyl-ACP + acyl carrier protein + CO2 | cytoplasm | 2.3.1.41 | AYS69_RS01435 and AYS69_RS03510 | -
6-methyl-3-oxo-heptanoyl-ACPNADP+ oxidoreductase | 6-methyl-3-oxo-heptanoyl-ACP + H+ + NADPH ⇌ 6-methyl-3-hydroxy-heptanoyl-ACP + NADP+ | cytoplasm | 1.1.1.100 | AYS69_RS02975 or AYS69_RS03520 | -
6-methyl-trans-hept-2-enoyl-ACPNAD+ oxidoreductase (A-specific) | 6-methyl-trans-hept-2-enoyl-ACP + H+ + NADH → 6-methyl-heptanoyl-ACP + NAD+ | cytoplasm | 1.3.1.9 | AYS69_RS01400 | -
6-methyl-heptanoyl-ACPmalonyl-[acyl-carrier-protein] C-acyltransferase (decarboxylating) | 6-methyl-heptanoyl-ACP + H+ + Malonyl-[acyl-carrier protein] → 8-methyl-3-oxo-nonanoyl-ACP + acyl carrier protein + CO2 | cytoplasm | 2.3.1.41 | AYS69_RS03510 and AYS69_RS01435 | -
8-methyl-3-oxo-nonanoyl-ACPNADP+ oxidoreductase | 8-methyl-3-oxo-nonanoyl-ACP + H+ + NADPH ⇌ 8-methyl-3-hydroxy-nonanoyl-ACP + NADP+ | cytoplasm | 1.1.1.100 | AYS69_RS03520 or AYS69_RS02975 | -
8-methyl-trans-non-2-enoyl-ACPNAD+ oxidoreductase (A-specific) | 8-methyl-trans-non-2-enoyl-ACP + H+ + NADH → 8-methyl-nonanoyl-ACP + NAD+ | cytoplasm | 1.3.1.9 | AYS69_RS01400 | -
8-methyl-nonanoyl-ACPmalonyl-[acyl-carrier-protein] C-acyltransferase (decarboxylating) | 8-methyl-nonanoyl-ACP + H+ + Malonyl-[acyl-carrier protein] → 10-methyl-3-oxo-undecanoyl-ACP + acyl carrier protein + CO2 | cytoplasm | 2.3.1.41 | AYS69_RS01435 and AYS69_RS03510 | -
10-methyl-3-oxo-undecanoyl-ACPNADP+ oxidoreductase | 10-methyl-3-oxo-undecanoyl-ACP + H+ + NADPH ⇌ 10-methyl-3-hydroxy-undecanoyl-ACP + NADP+ | cytoplasm | 1.1.1.100 | AYS69_RS02975 or AYS69_RS03520 | -
beta-ketoacyl-ACP synthase | Acetyl-ACP + H+ + Malonyl-[acyl-carrier protein] → acyl carrier protein + Acetoacetyl-ACP + CO2 | cytoplasm | 2.3.1.41 | AYS69_RS01435 and AYS69_RS03510 | -
3-oxoacyl-[acyl-carrier-protein] reductase (n-C4:0) | Acetoacetyl-ACP + H+ + NADPH ⇌ (3R)-3-Hydroxyacyl-[acyl-carrier protein] + NADP+ | cytoplasm | 1.1.1.100 | AYS69_RS03520 or AYS69_RS02975 or WP_001160831.1 | -
3-hydroxyacyl-[acyl-carrier-protein] dehydratase (n-C4:0) | (3R)-3-Hydroxyacyl-[acyl-carrier protein] → But-2-enoyl-[acyl-carrier protein] + H2O | cytoplasm | 4.2.1.59 | - | -
enoyl-[acyl-carrier-protein] reductase (NADH) (n-C4:0) | But-2-enoyl-[acyl-carrier protein] + H+ + NADH → Butyryl-ACP (n-C4:0ACP) + NAD+ | cytoplasm | 1.3.1.9 | AYS69_RS01400 | -
3-oxoacyl-[acyl-carrier-protein] synthase (n-C6:0) | Butyryl-ACP (n-C4:0ACP) + H+ + Malonyl-[acyl-carrier protein] → 3-Oxohexanoyl-[acyl-carrier protein] + acyl carrier protein + CO2 | cytoplasm | 2.3.1.41 | AYS69_RS03510 and AYS69_RS01435 | -
3-oxoacyl-[acyl-carrier-protein] reductase (n-C6:0) | 3-Oxohexanoyl-[acyl-carrier protein] + H+ + NADPH ⇌ (R)-3-Hydroxyhexanoyl-[acyl-carrier protein] + NADP+ | cytoplasm | 1.1.1.100 | AYS69_RS03520 or AYS69_RS02975 or WP_001160831.1 | -
3-hydroxyacyl-[acyl-carrier-protein] dehydratase (n-C6:0) | (R)-3-Hydroxyhexanoyl-[acyl-carrier protein] → H2O + trans-Hex-2-enoyl-[acyl-carrier protein] | cytoplasm | 4.2.1.59 | - | -
enoyl-[acyl-carrier-protein] reductase (NADH) (n-C6:0) | H+ + NADH + trans-Hex-2-enoyl-[acyl-carrier protein] → Hexanoyl-ACP (n-C6:0ACP) + NAD+ | cytoplasm | 1.3.1.9 | AYS69_RS01400 | -
3-oxoacyl-[acyl-carrier-protein] synthase (n-C8:0) | H+ + Hexanoyl-ACP (n-C6:0ACP) + Malonyl-[acyl-carrier protein] → 3-Oxooctanoyl-[acyl-carrier protein] + acyl carrier protein + CO2 | cytoplasm | 2.3.1.41 | AYS69_RS01435 and AYS69_RS03510 | -
3-oxoacyl-[acyl-carrier-protein] reductase (n-C8:0) | 3-Oxooctanoyl-[acyl-carrier protein] + H+ + NADPH ⇌ (R)-3-Hydroxyoctanoyl-[acyl-carrier protein] + NADP+ | cytoplasm | 1.1.1.100 | AYS69_RS02975 or AYS69_RS03520 or WP_001160831.1 | -
3-hydroxyacyl-[acyl-carrier-protein] dehydratase (n-C8:0) | (R)-3-Hydroxyoctanoyl-[acyl-carrier protein] → H2O + trans-Oct-2-enoyl-[acyl-carrier protein] | cytoplasm | 4.2.1.59 | - | -
enoyl-[acyl-carrier-protein] reductase (NADH) (n-C8:0) | H+ + NADH + trans-Oct-2-enoyl-[acyl-carrier protein] → NAD+ + Octanoyl-ACP (n-C8:0ACP) | cytoplasm | 1.3.1.9 | AYS69_RS01400 | -
3-oxoacyl-[acyl-carrier-protein] synthase (n-C10:0) | H+ + Malonyl-[acyl-carrier protein] + Octanoyl-ACP (n-C8:0ACP) → 3-Oxodecanoyl-[acyl-carrier protein] + acyl carrier protein + CO2 | cytoplasm | 2.3.1.41 | AYS69_RS01435 and AYS69_RS03510 | -
3-oxoacyl-[acyl-carrier-protein] reductase (n-C10:0) | 3-Oxodecanoyl-[acyl-carrier protein] + H+ + NADPH ⇌ (R)-3-Hydroxydecanoyl-[acyl-carrier protein] + NADP+ | cytoplasm | 1.1.1.100 | AYS69_RS02975 or AYS69_RS03520 or WP_001160831.1 | -
3-hydroxyacyl-[acyl-carrier-protein] dehydratase (n-C10:0) | (R)-3-Hydroxydecanoyl-[acyl-carrier protein] → H2O + trans-Dec-2-enoyl-[acyl-carrier protein] | cytoplasm | 4.2.1.59 | - | -
enoyl-[acyl-carrier-protein] reductase (NADH) (n-C10:0) | H+ + NADH + trans-Dec-2-enoyl-[acyl-carrier protein] → Decanoyl-ACP (n-C10:0ACP) + NAD+ | cytoplasm | 1.3.1.9 | AYS69_RS01400 | -
3-oxoacyl-[acyl-carrier-protein] synthase (n-C12:0) | Decanoyl-ACP (n-C10:0ACP) + H+ + Malonyl-[acyl-carrier protein] → 3-Oxododecanoyl-[acyl-carrier protein] + acyl carrier protein + CO2 | cytoplasm | 2.3.1.41 | AYS69_RS03510 and AYS69_RS01435 | -
3-oxoacyl-[acyl-carrier-protein] reductase (n-C12:0) | 3-Oxododecanoyl-[acyl-carrier protein] + H+ + NADPH ⇌ (R)-3-Hydroxydodecanoyl-[acyl-carrier protein] + NADP+ | cytoplasm | 1.1.1.100 | AYS69_RS02975 or AYS69_RS03520 or WP_001160831.1 | -
3-hydroxyacyl-[acyl-carrier-protein] dehydratase (n-C12:0) | (R)-3-Hydroxydodecanoyl-[acyl-carrier protein] → H2O + trans-Dodec-2-enoyl-[acyl-carrier protein] | cytoplasm | 4.2.1.59 | - | -
enoyl-[acyl-carrier-protein] reductase (NADH) (n-C12:0) | H+ + NADH + trans-Dodec-2-enoyl-[acyl-carrier protein] → Dodecanoyl-ACP (n-C12:0ACP) + NAD+ | cytoplasm | 1.3.1.9 | AYS69_RS01400 | -
3-oxoacyl-[acyl-carrier-protein] synthase (n-C14:0) | Dodecanoyl-ACP (n-C12:0ACP) + H+ + Malonyl-[acyl-carrier protein] → 3-Oxotetradecanoyl-[acyl-carrier protein] + acyl carrier protein + CO2 | cytoplasm | 2.3.1.41 | AYS69_RS01435 and AYS69_RS03510 | -
3-oxoacyl-[acyl-carrier-protein] reductase (n-C14:0) | 3-Oxotetradecanoyl-[acyl-carrier protein] + H+ + NADPH ⇌ (R)-3-Hydroxytetradecanoyl-[acyl-carrier protein] + NADP+ | cytoplasm | 1.1.1.100 | AYS69_RS02975 or AYS69_RS03520 or WP_001160831.1 | -
3-hydroxyacyl-[acyl-carrier-protein] dehydratase (n-C14:0) | (R)-3-Hydroxytetradecanoyl-[acyl-carrier protein] → H2O + trans-Tetradec-2-enoyl-[acyl-carrier protein] | cytoplasm | 4.2.1.59 | - | -
enoyl-[acyl-carrier-protein] reductase (NADH) (n-C14:0) | H+ + NADH + trans-Tetradec-2-enoyl-[acyl-carrier protein] → Myristoyl-ACP (n-C14:0ACP) + NAD+ | cytoplasm | 1.3.1.9 | AYS69_RS01400 | -
3-oxoacyl-[acyl-carrier-protein] synthase (n-C16:0) | H+ + Malonyl-[acyl-carrier protein] + Myristoyl-ACP (n-C14:0ACP) → 3-Oxohexadecanoyl-[acyl-carrier protein] + acyl carrier protein + CO2 | cytoplasm | 2.3.1.41 | AYS69_RS03510 and AYS69_RS01435 | -
3-oxoacyl-[acyl-carrier-protein] reductase (n-C16:0) | 3-Oxohexadecanoyl-[acyl-carrier protein] + H+ + NADPH ⇌ R-3-hydroxypalmitoyl-[acyl-carrier protein] + NADP+ | cytoplasm | 1.1.1.100 | AYS69_RS02975 or AYS69_RS03520 or WP_001160831.1 | -
3-hydroxyacyl-[acyl-carrier-protein] dehydratase (n-C16:0) | R-3-hydroxypalmitoyl-[acyl-carrier protein] → H2O + trans-Hexadec-2-enoyl-[acyl-carrier protein] | cytoplasm | 4.2.1.59 | - | -
enoyl-[acyl-carrier-protein] reductase (NADH) (n-C16:0) | H+ + NADH + trans-Hexadec-2-enoyl-[acyl-carrier protein] → NAD+ + Palmitoyl-ACP (n-C16:0ACP) | cytoplasm | 1.3.1.9 | AYS69_RS01400 | -
3-oxoacyl-[acyl-carrier-protein] synthase (n-C18:0) | H+ + Malonyl-[acyl-carrier protein] + Palmitoyl-ACP (n-C16:0ACP) → 3-Oxooctadecanoyl-[acyl-carrier protein] + acyl carrier protein + CO2 | cytoplasm | 2.3.1.41 | AYS69_RS01435 and AYS69_RS03510 | -
3-oxoacyl-[acyl-carrier-protein] reductase (n-C18:0) | 3-Oxooctadecanoyl-[acyl-carrier protein] + H+ + NADPH ⇌ (R)-3-Hydroxyoctadecanoyl-[acyl-carrier protein] + NADP+ | cytoplasm | 1.1.1.100 | AYS69_RS03520 or AYS69_RS02975 | -
3-hydroxyacyl-[acyl-carrier-protein] dehydratase (n-C18:0) | (R)-3-Hydroxyoctadecanoyl-[acyl-carrier protein] → H2O + trans-octadec-2-enoyl-[acyl-carrier protein] | cytoplasm | 4.2.1.59 | - | -
enoyl-[acyl-carrier-protein] reductase (NADH) (n-C18:0) | H+ + NADH + trans-octadec-2-enoyl-[acyl-carrier protein] → NAD+ + Octadecanoyl-ACP (n-C18:0ACP) | cytoplasm | 1.3.1.9 | AYS69_RS01400 | -
Fatty Acid Synthase Polyunsaturated Fatty Acid Biosynthesis | 3-Oxostearoyl-ACP + H+ + NADPH → 3-Hydroxystearoyl-ACP + NADP+ | cytoplasm | 2.3.1.85 | WP_001160831.1 | -

Subsystem: Fatty acid synthesis